One subsystem of blankName (saracardoso/Metabolic_Models), a genome-scale metabolic model of Homo sapiens: 19 reactions and 11 genes.

1. MAR03301, EC 1.3.3.6
   linoleoyl-CoA + O2 => H2O2 + trans,cis,cis-2,9,12-octadecatrienoyl-CoA  (peroxisome)
   Genes: ACOX3 or ACOX1
   Evidence: PMID 8973539, 10407780, 11356167 Closed in the default model.

2. MAR03302, EC 4.2.1.17
   H2O + trans,cis,cis-2,9,12-octadecatrienoyl-CoA => (3S)-3-hydroxylinoleoyl-CoA  (peroxisome)
   Genes: HADHA and EHHADH and ECI1 and ECI2
   Evidence: PMID 9920399, 10407780, 7923814, 9568246

3. MAR03304, EC 1.1.1.35, 1.1.1.211
   (3S)-3-hydroxylinoleoyl-CoA + NAD+ => 3-oxolinoleoyl-CoA + H+ + NADH  (peroxisome)
   Genes: ACAA1 and EHHADH and HSD17B4
   Evidence: PMID 7846063

4. MAR03305, EC 2.3.1.16
   3-oxolinoleoyl-CoA + CoA => acetyl-CoA + cis,cis-palmito-7,10-dienoyl-CoA  (peroxisome)
   Genes: ACAA1 and MYO5B
   Evidence: PMID 10407780, 9920399, 7923814, 9568246

5. MAR03306, EC 1.3.3.6
   cis,cis-palmito-7,10-dienoyl-CoA + O2 => H2O2 + trans,cis,cis-2,7,10-hexadecatrienoyl-CoA  (peroxisome)
   Genes: ACOX3 or ACOX1
   Evidence: PMID 8973539, 10407780, 11356167 Closed in the default model.

6. MAR03307, EC 4.2.1.17
   H2O + trans,cis,cis-2,7,10-hexadecatrienoyl-CoA => (3S)-3-hydroxy-cis,cis-palmito-7,10-dienoyl-CoA  (peroxisome)
   Genes: HADHA and EHHADH and ECI1 and ECI2
   Evidence: PMID 9920399, 9568246, 7923814, 10407780, 7775433, 10407780

7. MAR03309, EC 1.1.1.35, 1.1.1.211
   (3S)-3-hydroxy-cis,cis-palmito-7,10-dienoyl-CoA + NAD+ => 3-oxo-cis,cis-7,10-hexadecadienoyl-CoA + H+ + NADH  (peroxisome)
   Genes: ACAA1 and EHHADH and HSD17B4
   Evidence: PMID 10407780, 7775433

8. MAR03310, EC 2.3.1.16
   3-oxo-cis,cis-7,10-hexadecadienoyl-CoA + CoA => acetyl-CoA + cis,cis-myristo-5,8-dienoyl-CoA  (peroxisome)
   Genes: ACAA1 and MYO5B
   Evidence: PMID 10407780, 9568246, 7923814, 9920399, 7775433, 10407780

9. MAR03311, EC 1.3.3.6
   cis,cis-myristo-5,8-dienoyl-CoA + O2 => H2O2 + trans-2-cis,cis-5,8-tetradecatrienoyl-CoA  (peroxisome)
   Genes: ACOX3 or ACOX1
   Evidence: PMID 8973539, 10407780, 11356167

10. MAR03312, EC 4.2.1.17
   H2O + trans-2-cis,cis-5,8-tetradecatrienoyl-CoA => 3(S)-hydroxy-(5Z,8Z)-tetradecadienoyl-CoA  (peroxisome)
   Genes: HADHA and EHHADH and ECI1 and ECI2
   Evidence: PMID 9920399, 10407780, 7923814, 9568246

11. MAR03314, EC 1.1.1.35, 1.1.1.211
   3(S)-hydroxy-(5Z,8Z)-tetradecadienoyl-CoA + NAD+ => 3-oxo-cis,cis-5,8-tetradecadienoyl-CoA + H+ + NADH  (peroxisome)
   Genes: ACAA1 and EHHADH and HSD17B4
   Evidence: PMID 11451959

12. MAR03315, EC 2.3.1.16
   3-oxo-cis,cis-5,8-tetradecadienoyl-CoA + CoA => acetyl-CoA + cis,cis-3,6-dodecadienoyl-CoA  (peroxisome)
   Genes: ACAA1 and MYO5B
   Evidence: PMID 10407780, 9920399, 7923814, 9568246

13. MAR03316, EC 5.3.3.8
   cis,cis-3,6-dodecadienoyl-CoA => trans,cis-lauro-2,6-dienoyl-CoA  (peroxisome)
   Genes: HADHA and EHHADH and ECI1 and ECI2
   Evidence: PMID 10407780
   KEGG R04756; MetaNetX MNXR109096

14. MAR03317, EC 4.2.1.17
   H2O + trans,cis-lauro-2,6-dienoyl-CoA => (3S)-3-hydroxydodec-cis-6-enoyl-CoA  (peroxisome)
   Genes: HADHA and EHHADH and ECI1 and ECI2
   Evidence: PMID 9920399, 10407780, 7923814, 9568246

15. MAR03319, EC 1.1.1.35, 1.1.1.211
   (3S)-3-hydroxydodec-cis-6-enoyl-CoA + NAD+ => 3-oxolaur-6-cis-enoyl-CoA + H+ + NADH  (peroxisome)
   Genes: ACAA1 and EHHADH and HSD17B4

16. MAR03320, EC 2.3.1.16
   3-oxolaur-6-cis-enoyl-CoA + CoA => 4-cis-decenoyl-CoA + acetyl-CoA  (peroxisome)
   Genes: ACAA1 and MYO5B
   Evidence: PMID 7923814, 9920399, 10407780, 9568246

17. MAR03321, EC 1.3.3.6
   4-cis-decenoyl-CoA => 2-trans-4-cis-decadienoyl-CoA + 2 H+  (peroxisome)
   Genes: ACOX3 or ACOX1
   Evidence: PMID 8973539, 10407780, 11356167

18. MAR03322, EC 1.3.1.34
   2-trans-4-cis-decadienoyl-CoA + H+ + NADH => NAD+ + trans-3-decenoyl-CoA  (peroxisome)
   Genes: DECR1 or DECR2
   Evidence: PMID 7775433, 11356164
   MetaNetX MNXR124610

19. MAR03323, EC 5.3.3.8
   (2E)-decenoyl-CoA <=> trans-3-decenoyl-CoA  (peroxisome)
   Genes: HADHA and EHHADH and ECI1 and ECI2

Subsystem: Beta oxidation of di-unsaturated fatty acids (n-6) (peroxisomal)